One subsystem of AGORA2 Bifidobacterium longum DJO10A, a genome-scale metabolic model of Bifidobacterium longum DJO10A, version 2.01: 8 reactions.

1. Glycochenodeoxycholate hydrolysis by bile salt hydrolase (EC 3.5.1.24)
   glycochenodeoxycholate + H2O => chenodeoxycholate + Glycine + H+  (extracellular space)

2. Glycocholate hydrolysis by bile salt hydrolase (EC 3.5.1.24)
   glycocholate + H2O => Cholate + Glycine + H+  (extracellular space)

3. Glycodeoxycholate hydrolysis by bile salt hydrolase (EC 3.5.1.24)
   Glycodeoxycholic Acid + H2O => deoxycholic acid + Glycine + H+  (extracellular space)

4. Glycolithocholate hydrolysis by bile salt hydrolase (EC 3.5.1.24)
   glycolithocholate + H2O => lithocholate + Glycine  (extracellular space)

5. Taurochenodeoxycholate hydrolysis by bile salt hydrolase (EC 3.5.1.24, EC 3.5.1.74)
   H2O + taurochenodeoxycholate => chenodeoxycholate + H+ + Taurine  (extracellular space)

6. Taurocholate hydrolysis by bile salt hydrolase (EC 3.5.1.24)
   H2O + taurocholate => Cholate + H+ + Taurine  (extracellular space)

7. Taurodeoxycholate hydrolysis by bile salt hydrolase (EC 3.5.1.24)
   H2O + Taurodeoxycholic acid => deoxycholic acid + Taurine  (extracellular space)

8. Taurolithocholate hydrolysis by bile salt hydrolase (EC 3.5.1.24)
   taurolithocholate + H2O => lithocholate + Taurine  (extracellular space)

Subsystem: Bile acid metabolism